Glycerolipid metabolism in Carnobacterium maltaromaticum
Subsystem of Carnobacterium_maltaromaticum_A40_bc84_testmultiplegenomes (TheMEMOLab/SalmonMicrobialGenomeAtlas_SMGA), a genome-scale metabolic model of Carnobacterium maltaromaticum. It holds 3 reactions and 11 genes.
The model file names no subsystems; reactions are grouped by the subsystem or pathway that their identifiers have in BiGG, VMH, KEGG or MetaCyc, so a group may be only a fragment of its pathway.

1. ATP glycerol 3 phosphotransferase (R_rxn00615), EC 2.7.1.30
   ATP + Glycerol → ADP + H+ + Glycerol 3-phosphate  (cytosol)
   Genes: Carnobacterium_maltaromaticum_A40_bc84__testmultiplegenomes.RAST.CDS.1228 or Carnobacterium_maltaromaticum_A40_bc84__testmultiplegenomes.RAST.CDS.1227 or Carnobacterium_maltaromaticum_A40_bc84__testmultiplegenomes.RAST.CDS.74 or Carnobacterium_maltaromaticum_A40_bc84__testmultiplegenomes.RAST.CDS.73

2. glycerol NAD plus 2 oxidoreductase (R_rxn00762), EC 1.1.1.6
   NAD+ + Glycerol ⇌ H+ + NADH + Dihydroxyacetone  (cytosol)
   Genes: Carnobacterium_maltaromaticum_A40_bc84__testmultiplegenomes.RAST.CDS.4173 or Carnobacterium_maltaromaticum_A40_bc84__testmultiplegenomes.RAST.CDS.361

3. Glycerol NAD plus oxidoreductase (R_rxn00763), EC 1.1.1.-, 1.1.1.1, 1.1.1.21
   NAD+ + Glycerol ⇌ H+ + NADH + D-Glyceraldehyde  (cytosol)
   Genes: Carnobacterium_maltaromaticum_A40_bc84__testmultiplegenomes.RAST.CDS.1722 or Carnobacterium_maltaromaticum_A40_bc84__testmultiplegenomes.RAST.CDS.166 or Carnobacterium_maltaromaticum_A40_bc84__testmultiplegenomes.RAST.CDS.515 or Carnobacterium_maltaromaticum_A40_bc84__testmultiplegenomes.RAST.CDS.621 or Carnobacterium_maltaromaticum_A40_bc84__testmultiplegenomes.RAST.CDS.2367

Genes: Carnobacterium_maltaromaticum_A40_bc84__testmultiplegenomes.RAST.CDS.1228, Carnobacterium_maltaromaticum_A40_bc84__testmultiplegenomes.RAST.CDS.1227, Carnobacterium_maltaromaticum_A40_bc84__testmultiplegenomes.RAST.CDS.74, Carnobacterium_maltaromaticum_A40_bc84__testmultiplegenomes.RAST.CDS.73, Carnobacterium_maltaromaticum_A40_bc84__testmultiplegenomes.RAST.CDS.4173, Carnobacterium_maltaromaticum_A40_bc84__testmultiplegenomes.RAST.CDS.361, Carnobacterium_maltaromaticum_A40_bc84__testmultiplegenomes.RAST.CDS.1722, Carnobacterium_maltaromaticum_A40_bc84__testmultiplegenomes.RAST.CDS.166, Carnobacterium_maltaromaticum_A40_bc84__testmultiplegenomes.RAST.CDS.515, Carnobacterium_maltaromaticum_A40_bc84__testmultiplegenomes.RAST.CDS.621, Carnobacterium_maltaromaticum_A40_bc84__testmultiplegenomes.RAST.CDS.2367